# De Novo Triacylglycerol Biosynthesis TG(20:0/16:1(9Z)/22:2(13Z,16Z)) (SMP0019058, PW019933)

Organism: Homo sapiens
Category: Metabolite Pathway / Metabolic

## Summary
A triglyceride (TG, triacylglycerol, TAG, or triacylglyceride) is an ester derived from glycerol and three fatty acids. Triglycerides are the main constituents of body fat in humans and other animals, as well as vegetable fat. They are also present in the blood to enable the bidirectional transference of adipose fat and blood glucose from the liver, and are a major component of human skin oils. (Wikipedia) De novo biosynthesis of triglycerides is also known as the phosphatidic acid pathway, and it is mainly associated with the liver and adipose tissue. All membrane-localized enzymes are coloured dark green in the image. First, dihydroxyacetone phosphate (or glycerone phosphate) from glycolysis is used by the cytosolic enzyme glycerol-3-phosphate dehydrogenase [NAD(+)] to synthesize sn-glycerol 3-phosphate. Second, the mitochondrial outer membrane enzyme glycerol-3-phosphate acyltransferase esterifies an acyl-group to the sn-1 position of sn-glycerol 3-phosphate to form 1-acyl-sn-glycerol 3-phosphate (lysophosphatidic acid or LPA). The next three steps are localized to the endoplasmic reticulum membrane. The enzyme 1-acyl-sn-glycerol-3-phosphate acyltransferase converts LPA into phosphatidic acid (1,2-diacyl-sn-glycerol 3-phosphate) by esterifying an acyl-group to the sn-2 position of the glycerol backbone. Next, magnesium-dependent phosphatidate phosphatase catalyzes the conversion of phosphatidic acid into diacylglycerol. Last, the enzyme diacylglycerol O-acyltransferase synthesizes triacylglycerol from diacylglycerol and a fatty acyl-CoA.

## Reactions and transport
1. NADH + Dihydroxyacetone phosphate + Hydrogen Ion => NAD + Glycerol 3-phosphate; catalyst: Glycerol-3-phosphate dehydrogenase [NAD(+)], cytoplasmic (GPD1)
2. Eicosanoyl-CoA + Glycerol 3-phosphate => Coenzyme A + LPA(20:0/0:0); catalyst: Glycerol-3-phosphate acyltransferase 1, mitochondrial (GPAM)
3. LPA(20:0/0:0) + Palmitoleyl-CoA => Coenzyme A + PA(20:0/16:1(9Z)); catalyst: 1-acyl-sn-glycerol-3-phosphate acyltransferase alpha (AGPAT1)
4. PA(20:0/16:1(9Z)) + Water => DG(20:0/16:1(9Z)/0:0) + Phosphate; catalyst: Phosphatidate phosphatase LPIN1 (LPIN1)
5. DG(20:0/16:1(9Z)/0:0) + Docosadienoyl-CoA => Coenzyme A + TG(20:0/16:1(9Z)/22:2(13Z,16Z)); catalyst: Diacylglycerol O-acyltransferase 1 (DGAT1)

## Linked pathways
Glycolysis via Dihydroxyacetone phosphate

## Proteins
Glycerol-3-phosphate acyltransferase 1, mitochondrial (GPAM, Q9HCL2); Glycerol-3-phosphate dehydrogenase [NAD(+)], cytoplasmic (GPD1, P21695); 1-acyl-sn-glycerol-3-phosphate acyltransferase alpha (AGPAT1, Q99943); Diacylglycerol O-acyltransferase 1 (DGAT1, O75907); Phosphatidate phosphatase LPIN1 (LPIN1, Q14693)

## Metabolites
Coenzyme A; DG(20:0/16:1(9Z)/0:0); Dihydroxyacetone phosphate; Docosadienoyl-CoA; Eicosanoyl-CoA; Glycerol 3-phosphate; Hydrogen Ion; LPA(20:0/0:0); NAD; NADH; PA(20:0/16:1(9Z)); Palmitoleyl-CoA; Phosphate; TG(20:0/16:1(9Z)/22:2(13Z,16Z)); Water

## References
PMID 18238778, PMID 21873652, PMID 16214399, PMID 8944226, PMID 24549054, PMID 7772607, PMID 14702039, PMID 17974005